new_model_add_4 (marichards/methanococcus): Purine metabolism
Organism: an organism or community that the file does not name
31 reactions and 24 genes.
The model file names no subsystems; reactions are grouped by the subsystem or pathway that their identifiers have in BiGG, VMH, KEGG or MetaCyc, so a group may be only a fragment of its pathway.

- Reduced thioredoxin + ATP => Oxidized thioredoxin + H2O + dATP in the cytosol. Ribonucleotide reductase: ATP (EC 1.17.4.2), encoded by fig|267377.1.peg.227.
- ATP + dADP <=> ADP + dATP in the cytosol. ATP:nucleoside-diphosphate phosphatransferase (EC 2.7.4.6), encoded by fig|267377.1.peg.283.
- ATP + Inosine <=> ADP + IMP in the cytosol. ATP:inosine 5'-phosphotransferase (EC 2.7.1.73), encoded by fig|267377.1.peg.418.
- H2O + IMP <=> FAICAR in the cytosol. IMP 1,2-hydrolase (decyclizing) (EC 2.1.2.3, 3.5.4.10), encoded by fig|267377.1.peg.1373 or fig|267377.1.peg.1310.
- H2O + NAD + IMP <=> H + NADH + XMP in the cytosol. IMP:NAD+ oxidoreductase (EC 1.1.1.205), encoded by fig|267377.1.peg.133.
- H2O + ATP + L-Glutamine + XMP => H + PPi + L-Glutamate + AMP + GMP in the cytosol. Xanthosine-5'-phosphate:L-glutamine amido-ligase (AMP-forming) (EC 6.3.5.2), encoded by fig|267377.1.peg.894 and fig|267377.1.peg.1445.
- ATP + Guanosine <=> ADP + GMP in the cytosol. ATP:inosine 5'-phosphotransferase (EC 2.7.1.73), encoded by fig|267377.1.peg.418.
- L-Aspartate + GTP + IMP => 2 H + Phosphate + Adenylosuccinate + GDP in the cytosol. IMP:L-aspartate ligase (GDP-forming) (EC 6.3.4.4), encoded by fig|267377.1.peg.1432.
- Adenylosuccinate <=> Fumarate + AMP in the cytosol. N6-(1,2-Dicarboxyethyl)AMP AMP-lyase (EC 4.3.2.2), encoded by fig|267377.1.peg.971.
- SAICAR <=> Fumarate + AICAR in the cytosol. 1-(5'-Phosphoribosyl)-5-amino-4-(N-succinocarboxamide)-imidazole (EC 4.3.2.2), encoded by fig|267377.1.peg.971.
- AICAR + 10-Formyltetrahydrofolate => FAICAR + Tetrahydrofolate in the cytosol. 10-Formyltetrahydrofolate:5'-phosphoribosyl-5-amino-4- (EC 2.1.2.3), encoded by unknown gene.
- H + N-Formyl-GAR + Tetrahydrofolate => GAR + 10-Formyltetrahydrofolate in the cytosol. 10-Formyltetrahydrofolate:5'-phosphoribosylglycinamide (EC 2.1.2.2), encoded by unknown gene.
- 5'-Phosphoribosyl-4-carboxy-5-aminoimidazole + ATP + L-Aspartate => 2 H + Phosphate + ADP + SAICAR in the cytosol. 1-(5-Phosphoribosyl)-5-amino-4-carboxyimidazole:L-aspartate ligase (EC 6.3.2.6), encoded by fig|267377.1.peg.540.
- H2O + ATP + L-Glutamine + N-Formyl-GAR => H + Phosphate + ADP + 5'-Phosphoribosylformylglycinamidine + L-Glutamate in the cytosol. 5'-Phosphoribosylformylglycinamide:L-glutamine amido-ligase (EC 6.3.5.3), encoded by fig|267377.1.peg.178 and (fig|267377.1.peg.179 or fig|267377.1.peg.882) and fig|267377.1.peg.179.
- ATP + 5'-Phosphoribosylformylglycinamidine <=> H + Phosphate + ADP + AIR in the cytosol. 2-(Formamido)-N1-(5-phosphoribosyl)acetamidine cyclo-ligase (EC 6.3.3.1), encoded by fig|267377.1.peg.1254.
- H2O + ADPribose => ribose-5-phosphate + AMP in the cytosol. ADPribose ribophosphohydrolase (EC 3.6.1.-, 3.6.1.13, 3.6.1.21), encoded by fig|267377.1.peg.339.
- ribose-5-phosphate + HYXN => H2O + IMP in the cytosol. 5'-Inosinate phosphoribohydrolase (EC 3.2.2.12), encoded by unknown gene.
- ATP + IDP <=> ADP + ITP in the cytosol. ATP:nucleoside-diphosphate phosphatransferase (EC 2.7.4.6), encoded by fig|267377.1.peg.283.
- Reduced thioredoxin + GTP => Oxidized thioredoxin + H2O + dGTP in the cytosol. Ribonucleotide reductase: GTP (EC 1.17.4.2), encoded by fig|267377.1.peg.227.
- ATP + dGDP <=> ADP + dGTP in the cytosol. ATP:nucleoside-diphosphate phosphatransferase (EC 2.7.4.6), encoded by fig|267377.1.peg.283.
- H2O + L-Glutamine + PRPP => PPi + L-Glutamate + 5-Phosphoribosylamine in the cytosol. 5-Phosphoribosylamine:pyrophosphate phosphoribosyltransferase (EC 2.4.2.14), encoded by fig|267377.1.peg.1146.
- ATP + Glycine + 5-Phosphoribosylamine => H + Phosphate + ADP + GAR in the cytosol. 5-Phospho-D-ribosylamine:glycine ligase (ADP-forming) (EC 6.3.4.13), encoded by fig|267377.1.peg.392.
- H + 5'-Phosphoribosyl-4-carboxy-5-aminoimidazole => CO2 + AIR in the cytosol. 1-(5-Phospho-D-ribosyl)-5-amino-4-imidazolecarboxylate carboxy-lyase (EC 4.1.1.21), encoded by fig|267377.1.peg.282.
- Adenine + PRPP => PPi + AMP in the cytosol. AMP:pyrophosphate phosphoribosyltransferase (EC 2.4.2.7, 2.4.2.8), encoded by fig|267377.1.peg.660 or fig|267377.1.peg.145.
- ATP => PPi + cAMP in the cytosol. ATP pyrophosphate-lyase (cyclizing) (EC 4.6.1.1), encoded by fig|267377.1.peg.1064 or fig|267377.1.peg.1120.
- ATP + GDP <=> ADP + GTP in the cytosol. ATP:nucleoside-diphosphate phosphatransferase (EC 2.7.4.6), encoded by fig|267377.1.peg.283.
- H2O + ATP => H + Phosphate + ADP in the cytosol. ATP phosphohydrolase (protein-secreting) (EC 3.6.1.15, 3.6.1.3, 3.6.1.5), encoded by unknown gene.
- H + 5-Hydroxy-2-oxo-4-ureido-2_5-dihydro-1H-imidazole-5-carboxylate => CO2 + R-Allantoin in the cytosol. rxn04457, encoded by unknown gene.
- H + 5-Hydroxy-2-oxo-4-ureido-2_5-dihydro-1H-imidazole-5-carboxylate => CO2 + Allantoin in the cytosol. rxn04456 (EC 4.1.1.-), encoded by unknown gene.
- H + ATP + Sulfate => PPi + APS in the cytosol. ATP:sulfate adenylyltransferase (EC 2.7.7.4), encoded by fig|267377.1.peg.941.
- ATP + Adenosine => ADP + AMP in the cytosol. ATP:adenosine 5'-phosphotransferase (EC 2.7.1.20, 2.7.1.74), encoded by fig|267377.1.peg.418.

Genes: fig|267377.1.peg.1254, fig|267377.1.peg.227, fig|267377.1.peg.418, fig|267377.1.peg.283, fig|267377.1.peg.1373, fig|267377.1.peg.1310, fig|267377.1.peg.971, fig|267377.1.peg.540, fig|267377.1.peg.178, fig|267377.1.peg.179, fig|267377.1.peg.882, fig|267377.1.peg.339, fig|267377.1.peg.1146, fig|267377.1.peg.133, fig|267377.1.peg.282, fig|267377.1.peg.660, fig|267377.1.peg.145, fig|267377.1.peg.1432, fig|267377.1.peg.1064, fig|267377.1.peg.1120, fig|267377.1.peg.392, fig|267377.1.peg.894, fig|267377.1.peg.1445, fig|267377.1.peg.941